1432_or_mb1_mdr_rdr_dp_mb2_lib_bz_fix (JorgeAEP/JorgeEspejel_MasterThesis): Lipopolysaccharide Biosynthesis / Recycling
Organism: an organism or community that the file does not name
11 reactions and 9 genes.
The model file names no subsystems; reactions are grouped by the subsystem or pathway that their identifiers have in BiGG, VMH, KEGG or MetaCyc, so a group may be only a fragment of its pathway.

reaction | equation | compartment | EC | gene rule | PMID
3-deoxy -D-manno-octulosonic -acid 8-phosphate synthase | D-Arabinose 5-phosphate + H2O + Phosphoenolpyruvate → 3-Deoxy-D-manno-octulosonate 8-phosphate + Phosphate | cytosol | 2.5.1.55 | KOCFGI_01201 | -
3-deoxy-manno-octulosonate-8-phosphatase | H2O + 3-Deoxy-D-manno-octulosonate 8-phosphate → 3-Deoxy-D-manno-2-octulosonate + Phosphate | cytosol | 3.1.3.45 | - | -
3-deoxy-manno-octulosonate cytidylyltransferase | CTP + 3-Deoxy-D-manno-2-octulosonate → CMP-3-deoxy-D-manno-octulosonate + Diphosphate | cytosol | 2.7.7.38 | KOCFGI_03787 | -
3-deoxy-D-manno-octulosonic acid transferase | CMP-3-deoxy-D-manno-octulosonate + 2,3,2'3'-Tetrakis(beta-hydroxymyristoyl)-D-glucosaminyl-1,6-beta-D-glucosamine 1,4'-bisphosphate → CMP + H+ + KDO-lipid IV(A) | cytosol | 2.4.99.12 | KOCFGI_00152 | -
3-deoxy-D-manno-octulosonic acid transferase | CMP-3-deoxy-D-manno-octulosonate + KDO-lipid IV(A) → CMP + H+ + KDO(2)-lipid IV(A) | cytosol | 2.4.99.13 | KOCFGI_00152 | -
UDP-N-acetylglucosamine acyltransferase | (R)-3-Hydroxytetradecanoyl-[acyl-carrier protein] + UDP-N-acetyl-D-glucosamine ⇌ Acyl carrier protein + UDP-3-O-(3-hydroxytetradecanoyl)-N-acetylglucosamine | cytosol | 2.3.1.129 | KOCFGI_00639 or KOCFGI_01362 or (KOCFGI_00639 and KOCFGI_01362) | -
UDP-3-O-acetylglucosamine deacetylase | H2O + UDP-3-O-(3-hydroxytetradecanoyl)-N-acetylglucosamine → Acetate + UDP-3-O-(3-hydroxytetradecanoyl)-D-glucosamine | cytosol | 3.5.1.108 | KOCFGI_01808 | -
UDP-3-O-(3-hydroxymyristoyl)glucosamine acyltransferase | (R)-3-Hydroxytetradecanoyl-[acyl-carrier protein] + UDP-3-O-(3-hydroxytetradecanoyl)-D-glucosamine → Acyl carrier protein + H+ + UDP-2,3-bis(3-hydroxytetradecanoyl)glucosamine | cytosol | 2.3.1.191 | KOCFGI_01365 | -
Lipid A disaccaride synthase | 2,3-Bis(3-hydroxytetradecanoyl)-beta-D-glucosaminyl 1-phosphate + UDP-2,3-bis(3-hydroxytetradecanoyl)glucosamine → H+ + Lipid A Disaccharide + UDP | cytosol | 2.4.1.182 | - | -
Tetraacyldisaccharide 4'kinase | ATP + Lipid A Disaccharide → ADP + H+ + 2,3,2'3'-Tetrakis(beta-hydroxymyristoyl)-D-glucosaminyl-1,6-beta-D-glucosamine 1,4'-bisphosphate | cytosol | 2.7.1.130 | KOCFGI_00154 | -
UDP-sugar hydrolase | H2O + UDP-2,3-bis(3-hydroxytetradecanoyl)glucosamine → 2 H+ + 2,3-Bis(3-hydroxytetradecanoyl)-beta-D-glucosaminyl 1-phosphate + UMP | cytosol | 3.6.1.54 | KOCFGI_01440 | -